# Cardiolipin Biosynthesis CL(10:0/13:0/i-18:0/i-24:0) (SMP0177382, PW179074)

Organism: Homo sapiens
Category: Metabolite Pathway / Metabolic

## Description
Cardiolipin (CL) is an important component of the inner mitochondrial membrane where it constitutes about 20% of the total lipid composition. It is essential for the optimal function of numerous enzymes that are involved in mitochondrial energy metabolism (Wikipedia). Cardiolipin biosynthesis occurs mainly in the mitochondria, but there also exists an alternative synthesis route for CDP-diacylglycerol that takes place in the endoplasmic reticulum. This second route may supplement this pathway. All membrane-localized enzymes are coloured dark green in the image. First, dihydroxyacetone phosphate (or glycerone phosphate) from glycolysis is used by the cytosolic enzyme glycerol-3-phosphate dehydrogenase [NAD(+)] to synthesize sn-glycerol 3-phosphate. Second, the mitochondrial outer membrane enzyme glycerol-3-phosphate acyltransferase esterifies an acyl-group to the sn-1 position of sn-glycerol 3-phosphate to form 1-acyl-sn-glycerol 3-phosphate (lysophosphatidic acid or LPA). Third, the enzyme 1-acyl-sn-glycerol-3-phosphate acyltransferase converts LPA into phosphatidic acid (PA or 1,2-diacyl-sn-glycerol 3-phosphate) by esterifying an acyl-group to the sn-2 position of the glycerol backbone. PA is then transferred to the inner mitochondrial membrane to continue cardiolipin synthesis. Fourth, magnesium-dependent phosphatidate cytidylyltransferase catalyzes the conversion of PA into CDP-diacylglycerol. Fifth, CDP-diacylglycerol--glycerol-3-phosphate 3-phosphatidyltransferase synthesizes phosphatidylglycerophosphate (PGP). Sixth, phosphatidylglycerophosphatase and protein-tyrosine phosphatase dephosphorylates PGP to form phosphatidylglycerol (PG). Last, cardiolipin synthase catalyzes the synthesis of cardiolipin by transferring a phosphatidyl group from a second CDP-diacylglycerol to PG. It requires a divalent metal cation cofactor.

## Proteins
Glycerol-3-phosphate dehydrogenase [NAD(+)], cytoplasmic (GPD1, P21695); 1-Acyl-sn-glycerol-3-phosphate acyltransferase epsilon (AGPAT5, Q9NUQ2); Phosphatidate cytidylyltransferase 2 (CDS2, O95674); CDP-diacylglycerol--glycerol-3-phosphate 3-phosphatidyltransferase, mitochondrial (PGS1, Q32NB8); Phosphatidylglycerophosphatase and protein-tyrosine phosphatase 1 (PTPMT1, Q8WUK0); Cardiolipin synthase (CRLS1, Q9UJA2); Glycerol-3-phosphate acyltransferase

## Genes in the diagram
GPAM

## Metabolites
CDP-DG(i-18:0/i-24:0); Coenzyme A; Cytidine monophosphate; Cytidine triphosphate; Decanoyl-CoA; Dihydroxyacetone phosphate; Glycerol 3-phosphate; Hydrogen Ion; LysoPA(10:0/0:0); NAD; NADH; PA(10:0/13:0); PG(16:0/16:0); Phosphate; Pyrophosphate; Tridecanoyl-CoA; Water

## Reactions among these elements
1. Dihydroxyacetone phosphate + NADH => Glycerol 3-phosphate + NAD; catalyst: Glycerol-3-phosphate dehydrogenase [NAD(+)], cytoplasmic (GPD1)
2. Decanoyl-CoA + Glycerol 3-phosphate => Coenzyme A + LysoPA(10:0/0:0); catalyst: Glycerol-3-phosphate acyltransferase (GPAM), glycerol-3-phosphate acyltransferase
3. LysoPA(10:0/0:0) + Tridecanoyl-CoA => Coenzyme A + PA(10:0/13:0); catalyst: 1-Acyl-sn-glycerol-3-phosphate acyltransferase epsilon

## References
PMID 16678169, PMID 21173190, PMID 22409430, PMID 18238778, PMID 16460752, PMID 24549054, PMID 7772607, PMID 14702039, PMID 17974005